One subsystem of Phenylobacterium-zucineum (paromita98/RECONSTRUCTION-OF-GENOME-SCALE-METABOLIC-MODEL), a genome-scale metabolic model of Phenylobacterium zucineum: 4 reactions and 7 genes.

1. Ferrocytochrome-c:oxygen oxidoreductase, EC 1.9.3.1
   4 H+ + O2 + 4 Cytochrome c2+ -> 2 H2O + 4 Cytochrome c3+  (cytosol)
   Genes: (NC_011144_1_1788889_1787174 or NC_011144_1_3227132_3225627 or NC_011144_1_3605459_3607045 or NC_011144_1_574424_576052) and NC_011144_1_3224630_3223782 and NC_011144_1_573396_574208

2. Ferrocytochrome c2:oxygen oxidoreductase, EC 1.9.3.1
   8 H+ [cytosol] + O2 [cytosol] + 4 Ferrocytochrome c2 [cytosol] -> 2 H2O [cytosol] + 4 H+ [extracellular space] + 4 Ferricytochrome c2 [cytosol]
   Genes: NC_011144_1_3224630_3223782 and (NC_011144_1_3227132_3225627 or NC_011144_1_3605459_3607045 or NC_011144_1_574424_576031) and NC_011144_1_573396_574208

3. cytochrome-c oxidase (H+/e- = 2), EC 1.9.3.1
   6 H+ [cytosol] + 0.5 O2 [cytosol] + 2 Cytochrome c2+ [cytosol] -> H2O [cytosol] + 2 Cytochrome c3+ [cytosol] + 4 H+ [extracellular space]
   Genes: NC_011144_1_3224630_3223782 and (NC_011144_1_3227132_3225627 or NC_011144_1_3605459_3607045 or NC_011144_1_574424_576031) and NC_011144_1_573396_574208

4. cytochrome-c oxidase (2 protons translocated), EC 1.9.3.1
   4 H+ [cytosol] + 0.5 O2 [cytosol] + 2 Cytochrome c2+ [cytosol] -> H2O [cytosol] + 2 Cytochrome c3+ [cytosol] + 2 H+ [extracellular space]
   Genes: NC_011144_1_3224630_3223782 and (NC_011144_1_3227132_3225627 or NC_011144_1_3605459_3607045 or NC_011144_1_574424_576031) and NC_011144_1_573396_574208

Subsystem: PWY1